Galactose metabolism in Staphylococcus epidermidis A487
Subsystem of AGORA2 Staphylococcus epidermidis A487, a genome-scale metabolic model of Staphylococcus epidermidis A487, version 2.01. It holds 5 reactions and 7 genes.

1. 6-phospho-beta-galactosidase, EC 3.2.1.85
   Water + Lactose 6-phosphate ⇌ 6-Phospho-D-galactose + beta D-glucose  (cytosol)
   Genes: SEA486_RS08245

2. galactose-6-phosphate isomerase, EC 5.3.1.26
   6-Phospho-D-galactose ⇌ D-Tagatose 6-phosphate  (cytosol)
   Genes: SEA486_RS08280 or SEA486_RS08275

3. UTP-Glucose-1-Phosphate Uridylyltransferase, EC 2.7.7.9
   D-Glucose 1-phosphate + proton + UTP ⇌ Diphosphate + UDPglucose  (cytosol)
   Genes: SEA486_RS11175 or SEA486_RS09795

4. UDPglucose 4-Epimerase, EC 5.1.3.2
   UDPglucose ⇌ UDP-D-galactose(2-)  (cytosol)
   Genes: SEA486_RS02640

5. Tagatose-bisphosphate aldolase, EC 4.1.2.40
   D-Tagatose 1,6-biphosphate ⇌ Dihydroxyacetone phosphate + Glyceraldehyde 3-phosphate  (cytosol)
   Genes: SEA486_RS08265

Genes: SEA486_RS08245, SEA486_RS08280, SEA486_RS08275, SEA486_RS11175, SEA486_RS09795, SEA486_RS08265, SEA486_RS02640